Anthocyanin biosynthesis in Lactobacillus amylovorus GRL 1112
Subsystem of Lactobacillus amylovorus GRL 1112 (Tjmoutinho/Lactobacillus), a genome-scale metabolic model of Lactobacillus amylovorus GRL 1112. It holds 6 reactions and 1 gene.
The model file names no subsystems; reactions are grouped by the subsystem or pathway that their identifiers have in BiGG, VMH, KEGG or MetaCyc, so a group may be only a fragment of its pathway.

reaction | equation | compartment | EC | gene rule | PMID
rxn07670_c: hydroxycinnamoyl-CoA:anthocyanidin 3,5-diglucoside 5-O-glucoside-6'''-O-hydroxycinnamoyltransferase | 4-Coumaroyl-CoA + Pelargonin ⇌ CoA + Pelargonidin 3-O-beta-D-glucoside 5-O-(6-coumaroyl-beta-D-glucoside) | cytosol | 2.3.1.153 | 695560_._3_._peg_._245 | -
rxn07721_c: hydroxycinnamoyl-CoA:anthocyanidin 3,5-diglucoside 5-O-glucoside-6'''-O-hydroxycinnamoyltransferase | Caffeoyl-CoA + Cyanin ⇌ CoA + Cyanidin 3-glucoside 5-caffeoylglucoside | cytosol | 2.3.1.153 | 695560_._3_._peg_._245 | -
rxn07734_c: hydroxycinnamoyl-CoA:anthocyanidin 3,5-diglucoside 5-O-glucoside-6'''-O-hydroxycinnamoyltransferase | Caffeoyl-CoA + Delphin ⇌ CoA + Delphinidin 3-glucoside 5-caffoyl-glucoside | cytosol | 2.3.1.153 | 695560_._3_._peg_._245 | -
rxn07673_c: hydroxycinnamoyl-CoA:anthocyanidin 3,5-diglucoside 5-O-glucoside-6'''-O-hydroxycinnamoyltransferase | 4-Coumaroyl-CoA + Delphin ⇌ CoA + Delphinidin 3-O-beta-D-glucoside 5-O-(6-coumaroyl-beta-D-glucoside) | cytosol | 2.3.1.153 | 695560_._3_._peg_._245 | -
rxn07720_c: hydroxycinnamoyl-CoA:anthocyanidin 3,5-diglucoside 5-O-glucoside-6'''-O-hydroxycinnamoyltransferase | Caffeoyl-CoA + Pelargonin ⇌ CoA + Pelargonidin 3-glucoside 5-caffeoylglucoside | cytosol | 2.3.1.153 | 695560_._3_._peg_._245 | -
rxn07672_c: hydroxycinnamoyl-CoA:anthocyanidin 3,5-diglucoside 5-O-glucoside-6'''-O-hydroxycinnamoyltransferase | 4-Coumaroyl-CoA + Cyanin ⇌ CoA + Cyanidin 3-O-beta-D-glucoside 5-O-(6-coumaroyl-beta-D-glucoside) | cytosol | 2.3.1.153 | 695560_._3_._peg_._245 | -